PEP-dependent transporter in an organism or community that the file does not name
Subsystem of SRR9219911.asm1 (Gibbons-Lab/2021_microbiome_course_data), a genome-scale metabolic model of an organism or community that the file does not name. It holds 5 reactions and 13 genes.
The model file names no subsystems; reactions are grouped by the subsystem or pathway that their identifiers have in BiGG, VMH, KEGG or MetaCyc, so a group may be only a fragment of its pathway.

1. CELLBpts_2
   Cellobiose [extracellular space] + 2 H+ [cytosol] + Phosphoenolpyruvate [cytosol] -> Cellobiose 6 phosphate C12H21O14P [cytosol] + Pyruvate [cytosol]
   Genes: k141_17_364 or (k141_14_48 and k141_17_364) or (k141_14_54 and k141_21_87) or (k141_14_48 and k141_14_54 and k141_14_55)

2. DACHpts
   Diacetylchitobiose [extracellular space] + Phosphoenolpyruvate [cytosol] -> Diacetylchitobiose-6-phosphate [cytosol] + Pyruvate [cytosol]
   Genes: k141_17_364

3. GLCADpts
   Alpha D-glucose [extracellular space] + Phosphoenolpyruvate [cytosol] -> Alpha-D-glucose 6 phosphate [cytosol] + Pyruvate [cytosol]
   Genes: k141_35_203 or (k141_24_180 and k141_35_203)

4. D-sorbitol transport via PEP:Pyr PTS (SBTpts)
   Phosphoenolpyruvate [cytosol] + D-Sorbitol [extracellular space] -> Pyruvate [cytosol] + D-Sorbitol 6-phosphate [cytosol]
   Genes: (k141_16_229 and k141_16_230) or (k141_22_41 and k141_22_42) or (k141_22_40 and k141_22_41 and k141_22_42)
   MetaNetX MNXR104290

5. TGTpts
   Phosphoenolpyruvate [cytosol] + Tagatose [extracellular space] -> Pyruvate [cytosol] + D-Tagatose 6-phosphate [cytosol]
   Genes: k141_16_215

Genes: k141_17_364, k141_14_48, k141_14_54, k141_21_87, k141_14_55, k141_35_203, k141_24_180, k141_16_229, k141_16_230, k141_22_41, k141_22_42, k141_22_40, k141_16_215